# Cardiolipin Biosynthesis CL(14:0/18:0/18:0/20:0) (SMP0082996, PW084014)

Organism: Caenorhabditis elegans
Category: Metabolite Pathway / Metabolic

## Summary
Cardiolipin (CL) is an important component of the inner mitochondrial membrane where it constitutes about 20% of the total lipid composition. It is essential for the optimal function of numerous enzymes that are involved in mitochondrial energy metabolism (Wikipedia). Cardiolipin biosynthesis occurs mainly in the mitochondria, but there also exists an alternative synthesis route for CDP-diacylglycerol that takes place in the endoplasmic reticulum. This second route may supplement this pathway. All membrane-localized enzymes are coloured dark green in the image. First, dihydroxyacetone phosphate (or glycerone phosphate) from glycolysis is used by the cytosolic enzyme glycerol-3-phosphate dehydrogenase [NAD(+)] to synthesize sn-glycerol 3-phosphate. Second, the mitochondrial outer membrane enzyme glycerol-3-phosphate acyltransferase esterifies an acyl-group to the sn-1 position of sn-glycerol 3-phosphate to form 1-acyl-sn-glycerol 3-phosphate (lysophosphatidic acid or LPA). Third, the enzyme 1-acyl-sn-glycerol-3-phosphate acyltransferase converts LPA into phosphatidic acid (PA or 1,2-diacyl-sn-glycerol 3-phosphate) by esterifying an acyl-group to the sn-2 position of the glycerol backbone. PA is then transferred to the inner mitochondrial membrane to continue cardiolipin synthesis. Fourth, magnesium-dependent phosphatidate cytidylyltransferase catalyzes the conversion of PA into CDP-diacylglycerol. Fifth, CDP-diacylglycerol--glycerol-3-phosphate 3-phosphatidyltransferase synthesizes phosphatidylglycerophosphate (PGP). Sixth, phosphatidylglycerophosphatase and protein-tyrosine phosphatase dephosphorylates PGP to form phosphatidylglycerol (PG). Last, cardiolipin synthase catalyzes the synthesis of cardiolipin by transferring a phosphatidyl group from a second CDP-diacylglycerol to PG.

## Steps
1. NADH + Dihydroxyacetone phosphate + Hydrogen Ion => NAD + Glycerol 3-phosphate; catalyst: Glycerol-3-phosphate dehydrogenase [NAD(+)], cytoplasmic (gpdh-2)
2. Tetradecanoyl-CoA + Glycerol 3-phosphate => Coenzyme A + LPA(14:0/0:0); catalyst: Probable glycerol-3-phosphate acyltransferase, mitochondrial (acl-6)
3. Stearoyl-CoA + LPA(14:0/0:0) => Coenzyme A + PA(14:0/18:0); catalyst: Putative 1-acyl-sn-glycerol-3-phosphate acyltransferase acl-1 (acl-1)
4. Transport: PA(14:0/18:0) [Mitochondrial Outer Membrane] => PA(14:0/18:0) [Mitochondrial Inner Membrane]
5. Cytidine triphosphate + PA(14:0/18:0) => CDP-DG(14:0/18:0) + Pyrophosphate; catalyst: Phosphatidate cytidylyltransferase (cdgs-1); EC 2.7.7.41
6. CDP-DG(14:0/18:0) + Glycerol 3-phosphate => Cytidine monophosphate + PGP(14:0/18:0); catalyst: CDP-diacylglycerol--glycerol-3-phosphate 3-phosphatidyltransferase (pgs-1); EC 2.7.8.5
7. Water + PGP(14:0/18:0) => PG(14:0/18:0) + Phosphate; catalyst: Uncharacterized protein (F13D11.3)
8. CDP-DG(18:0/20:0) + PG(14:0/18:0) => Cytidine monophosphate + CL(14:0/18:0/18:0/20:0); catalyst: Probable cardiolipin synthase (CMP-forming) (crls-1)

## Linked pathways
Glycolysis via Dihydroxyacetone phosphate

## Proteins
Probable glycerol-3-phosphate dehydrogenase 2 (gpdh-2, P34517); Probable cardiolipin synthase (CMP-forming) (crls-1, O01916); Uncharacterized protein (F13D11.3, Q19388); CDP-diacylglycerol--glycerol-3-phosphate 3-phosphatidyltransferase (pgs-1, Q9BL79); Phosphatidate cytidylyltransferase (cdgs-1, P53439); Putative 1-acyl-sn-glycerol-3-phosphate acyltransferase acl-1 (acl-1, Q93841); Probable glycerol-3-phosphate acyltransferase, mitochondrial (acl-6, Q22949)

## Metabolites
CDP-DG(14:0/18:0); CDP-DG(18:0/20:0); CL(14:0/18:0/18:0/20:0); Coenzyme A; Cytidine monophosphate; Cytidine triphosphate; Dihydroxyacetone phosphate; Glycerol 3-phosphate; Hydrogen Ion; LPA(14:0/0:0); NAD; NADH; PA(14:0/18:0); PG(14:0/18:0); PGP(14:0/18:0); Phosphate; Pyrophosphate; Stearoyl-CoA; Tetradecanoyl-CoA; Water

## References
PMID 22409430, PMID 28978773, PMID 26121959, PMID 7906398, PMID 9851916, PMID 24449268